Nucleotide metabolism - Acetoanaerobium sticklandii
KEGG pathway cst01232
Organism: Acetoanaerobium sticklandii (Prokaryotes > Bacteria > Clostridia > Acetoanaerobium)
The steps and any description are KEGG's general ones. This genome's genes are matched to them by orthology.
Class: Pathway map

Guanine ribonucleotide biosynthesis, IMP => GDP,GTP (module M00050, partly present):
Step 1: IMP => Xanthosine 5'-phosphate. IMP + NAD+ + H2O <=> Xanthosine 5'-phosphate + NADH + H+ (R01130, EC 1.1.1.205). Catalysed by IMP dehydrogenase: guaB (CLOST_0296).
Step 2: Xanthosine 5'-phosphate => GMP. ATP + Xanthosine 5'-phosphate + Ammonia <=> AMP + Diphosphate + GMP (R01230, EC 6.3.5.2). Catalysed by GMP synthase (glutamine-hydrolysing): guaA (CLOST_0297). Alternatively: ATP + Xanthosine 5'-phosphate + L-Glutamine + H2O <=> AMP + Diphosphate + GMP + L-Glutamate (R01231, EC 6.3.5.2). Catalysed by GMP synthase (glutamine-hydrolysing): guaA.
Step 3: GMP <=> GDP. ATP + GMP <=> ADP + GDP (R00332, EC 2.7.4.8). Catalysed by guanylate kinase: gmk (CLOST_1860).
Step 4: GDP <=> GTP. Reaction R00330. No gene is listed for this step.

Pyrimidine deoxyribonucleotide biosynthesis, UDP => dTTP (module M00938, partly present):
Step 1: UDP <=> dUDP. Reaction R02018. No gene is listed for this step.
Step 2: dUDP <=> dUTP. Reaction R02331. No gene is listed for this step.
Step 3: dUTP => dUMP. dUTP + H2O <=> dUMP + Diphosphate (R02100, EC 3.6.1.23). Catalysed by dUTP diphosphatase: yosS (CLOST_1589).
Step 4: dUMP => dTMP. dUMP + 5,10-Methylenetetrahydrofolate <=> Dihydrofolate + dTMP (R02101, EC 2.1.1.45). Catalysed by thymidylate synthase: thyA (CLOST_2475). Alternatively: 5,10-Methylenetetrahydrofolate + dUMP + NADPH + H+ <=> Tetrahydrofolate + dTMP + NADP+ (R06613, EC 2.1.1.148). Catalysed by thymidylate synthase (FAD): thyX (CLOST_2223).
Step 5: dTMP => dTDP. ATP + dTMP <=> ADP + dTDP (R02094, EC 2.7.4.9). Catalysed by dTMP kinase: CLOST_2147.
Step 6: dTDP <=> dTTP. Reaction R02093. No gene is listed for this step.

Adenine ribonucleotide degradation, AMP => Urate (module M00958, partly present):
Step 1: AMP => IMP. Reaction R00181. No gene is listed for this step.
Step 2: IMP => Inosine. IMP + H2O <=> Inosine + Orthophosphate (R01126, EC 3.1.3.5). Catalysed by 5'/3'-nucleotidase: SurE (CLOST_2074); 5'-nucleotidase / UDP-sugar diphosphatase: CLOST_0281.
Step 3: From the substrate of step 1: AMP => Adenosine. AMP + H2O <=> Adenosine + Orthophosphate (R00183, EC 3.1.3.5). Catalysed by 5'/3'-nucleotidase: SurE; 5'-nucleotidase / UDP-sugar diphosphatase: CLOST_0281.
Step 4: Adenosine => Inosine. Adenosine + H2O <=> Inosine + Ammonia (R01560, EC 3.5.4.4). Catalysed by purine-nucleoside/S-methyl-5'-thioadenosine phosphorylase / adenosine deaminase: CLOST_1959.
Step 5: Inosine <=> Hypoxanthine. Inosine + Orthophosphate <=> Hypoxanthine + alpha-D-Ribose 1-phosphate (R01863, EC 2.4.2.1). Catalysed by purine-nucleoside phosphorylase: deoD (CLOST_0723); purine-nucleoside/S-methyl-5'-thioadenosine phosphorylase / adenosine deaminase: CLOST_1959.
Step 6: Hypoxanthine => Xanthine. Reaction R01768 or R01769. No gene is listed for this step.
Step 7: Xanthine => Urate. Reaction R02103 or R02107. No gene is listed for this step.

Adenine ribonucleotide biosynthesis, IMP => ADP,ATP (module M00049, partly present):
Step 1: IMP => N6-(1,2-Dicarboxyethyl)-AMP. GTP + IMP + L-Aspartate <=> GDP + Orthophosphate + N6-(1,2-Dicarboxyethyl)-AMP (R01135, EC 6.3.4.4). Catalysed by adenylosuccinate synthase: purA (CLOST_2562).
Step 2: N6-(1,2-Dicarboxyethyl)-AMP => AMP. N6-(1,2-Dicarboxyethyl)-AMP <=> Fumarate + AMP (R01083, EC 4.3.2.2). Catalysed by adenylosuccinate lyase: ADSL (CLOST_1238).
Step 3: AMP <=> ADP. ATP + AMP <=> 2 ADP (R00127, EC 2.7.4.3). Catalysed by adenylate kinase: adk (CLOST_2177).
Step 4: ADP <=> ATP. Reaction R00331. No gene is listed for this step.

Guanine ribonucleotide degradation, GMP => Urate (module M00959, partly present):
Step 1: GMP => Guanosine. GMP + H2O <=> Guanosine + Orthophosphate (R01227, EC 3.1.3.5). Catalysed by 5'/3'-nucleotidase: SurE; 5'-nucleotidase / UDP-sugar diphosphatase: CLOST_0281.
Step 2: Guanosine <=> Guanine. Guanosine + Orthophosphate <=> Guanine + alpha-D-Ribose 1-phosphate (R02147, EC 2.4.2.1). Catalysed by purine-nucleoside phosphorylase: deoD; purine-nucleoside/S-methyl-5'-thioadenosine phosphorylase / adenosine deaminase: CLOST_1959.
Step 3: Guanine => Xanthine. Guanine + H2O <=> Xanthine + Ammonia (R01676, EC 3.5.4.3). Catalysed by guanine deaminase: guaD (CLOST_0071).
Step 4: Xanthine => Urate. Reaction R02103 or R02107. No gene is listed for this step.

Further reactions:
  UMP <=> UDP. ATP + UMP <=> ADP + UDP (R00158, EC 2.7.4.22). Catalysed by uridylate kinase: pyrH (CLOST_1703).
  Adenine <=> AMP. AMP + Diphosphate <=> Adenine + 5-Phospho-alpha-D-ribose 1-diphosphate (R00190, EC 2.4.2.7). Catalysed by adenine phosphoribosyltransferase: apt (CLOST_1306).
  Adenine => Hypoxanthine. Adenine + H2O <=> Hypoxanthine + Ammonia (R01244, EC 3.5.4.2). Catalysed by adenine deaminase: adeC (CLOST_1007).
  Hypoxanthine => IMP. IMP + Diphosphate <=> Hypoxanthine + 5-Phospho-alpha-D-ribose 1-diphosphate (R01132, EC 2.4.2.8). Catalysed by hypoxanthine phosphoribosyltransferase: hpt (CLOST_0628), hpt (CLOST_1919).
  dGMP => Deoxyguanosine. dGMP + H2O <=> Deoxyguanosine + Orthophosphate (R01968, EC 3.1.3.5). Catalysed by 5'/3'-nucleotidase: SurE; 5'-nucleotidase / UDP-sugar diphosphatase: CLOST_0281.
  Deoxyguanosine <=> Guanine. Deoxyguanosine + Orthophosphate <=> Guanine + 2-Deoxy-D-ribose 1-phosphate (R01969, EC 2.4.2.1). Catalysed by purine-nucleoside phosphorylase: deoD.
  Guanine => GMP. GMP + Diphosphate <=> Guanine + 5-Phospho-alpha-D-ribose 1-diphosphate (R01229, EC 2.4.2.8). Catalysed by hypoxanthine phosphoribosyltransferase: hpt.
  dGMP <=> dGDP. ATP + dGMP <=> ADP + dGDP (R02090, EC 2.7.4.8). Catalysed by guanylate kinase: gmk.
  Uracil => UMP. UMP + Diphosphate <=> Uracil + 5-Phospho-alpha-D-ribose 1-diphosphate (R00966, EC 2.4.2.9). Catalysed by uracil phosphoribosyltransferase: upp (CLOST_2128); pyrimidine operon attenuation protein / uracil phosphoribosyltransferase: pyrR (CLOST_1869).
  UMP => Uridine. UMP + H2O <=> Uridine + Orthophosphate (R00963, EC 3.1.3.5). Catalysed by 5'/3'-nucleotidase: SurE; 5'-nucleotidase / UDP-sugar diphosphatase: CLOST_0281.
  Uridine => UMP. ATP + Uridine <=> ADP + UMP (R00964, EC 2.7.1.48). Catalysed by uridine kinase: CLOST_1095, udk (CLOST_1608).
  Uridine => UMP. GTP + Uridine <=> GDP + UMP (R00968, EC 2.7.1.48). Catalysed by uridine kinase: CLOST_1095, udk.
  Uridine <=> Uracil. Uridine + Orthophosphate <=> Uracil + alpha-D-Ribose 1-phosphate (R01876, EC 2.4.2.2, 2.4.2.3). Catalysed by pyrimidine-nucleoside phosphorylase: deoA (CLOST_1332); uridine phosphorylase: CLOST_0381.
  CMP => Cytidine. CMP + H2O <=> Cytidine + Orthophosphate (R00511, EC 3.1.3.5). Catalysed by 5'/3'-nucleotidase: SurE; 5'-nucleotidase / UDP-sugar diphosphatase: CLOST_0281.
  Cytidine => CMP. ATP + Cytidine <=> ADP + CMP (R00513, EC 2.7.1.48). Catalysed by uridine kinase: CLOST_1095, udk.
  CMP <=> CDP. ATP + CMP <=> ADP + CDP (R00512, EC 2.7.4.25). Catalysed by CMP/dCMP kinase: cmk (CLOST_1468).
  Cytidine => CMP. GTP + Cytidine <=> GDP + CMP (R00517, EC 2.7.1.48). Catalysed by uridine kinase: CLOST_1095, udk.
  Cytidine => Uridine. Cytidine + H2O <=> Uridine + Ammonia (R01878, EC 3.5.4.5). Catalysed by cytidine deaminase: cdd (CLOST_1775).
  Cytidine <=> Cytosine. Cytidine + Orthophosphate <=> Cytosine + alpha-D-Ribose 1-phosphate (R02296, EC 2.4.2.2). Catalysed by pyrimidine-nucleoside phosphorylase: deoA.
  dCMP => dUMP. dCMP + H2O <=> dUMP + Ammonia (R01663, EC 3.5.4.12). Catalysed by dCMP deaminase: CLOST_2127.
  dUMP => dUDP. ATP + dUMP <=> ADP + dUDP (R02098, EC 2.7.4.9). Catalysed by dTMP kinase: CLOST_2147.
  dUMP => Deoxyuridine. dUMP + H2O <=> Deoxyuridine + Orthophosphate (R02102, EC 3.1.3.5). Catalysed by 5'/3'-nucleotidase: SurE; 5'-nucleotidase / UDP-sugar diphosphatase: CLOST_0281.
  Deoxyuridine => dUMP. ATP + Deoxyuridine <=> ADP + dUMP (R02099, EC 2.7.1.21). Catalysed by thymidine kinase: tdk (CLOST_2135).
  dCMP => Deoxycytidine. dCMP + H2O <=> Deoxycytidine + Orthophosphate (R01664, EC 3.1.3.5). Catalysed by 5'/3'-nucleotidase: SurE; 5'-nucleotidase / UDP-sugar diphosphatase: CLOST_0281.
  dCMP <=> dCDP. ATP + dCMP <=> ADP + dCDP (R01665, EC 2.7.4.25). Catalysed by CMP/dCMP kinase: cmk.
  Deoxycytidine => Deoxyuridine. Deoxycytidine + H2O <=> Deoxyuridine + Ammonia (R02485, EC 3.5.4.5). Catalysed by cytidine deaminase: cdd.
  dTMP => Thymidine. dTMP + H2O <=> Thymidine + Orthophosphate (R01569, EC 3.1.3.5). Catalysed by 5'/3'-nucleotidase: SurE; 5'-nucleotidase / UDP-sugar diphosphatase: CLOST_0281.
  Thymidine => dTMP. ATP + Thymidine <=> ADP + dTMP (R01567, EC 2.7.1.21). Catalysed by thymidine kinase: tdk.
  Thymidine <=> Thymine. Thymidine + Orthophosphate <=> Thymine + 2-Deoxy-D-ribose 1-phosphate (R01570, EC 2.4.2.2). Catalysed by pyrimidine-nucleoside phosphorylase: deoA.
  dTTP => dTMP. dTTP + H2O <=> dTMP + Diphosphate (R11323, EC 3.6.1.-). Catalysed by nucleoside triphosphate pyrophosphatase: yhdE (CLOST_1396).
  Adenosine <=> Adenine. Adenosine + Orthophosphate <=> Adenine + alpha-D-Ribose 1-phosphate (R01561, EC 2.4.2.1). Catalysed by purine-nucleoside phosphorylase: deoD; purine-nucleoside/S-methyl-5'-thioadenosine phosphorylase / adenosine deaminase: CLOST_1959.
  Xanthine => Xanthosine 5'-phosphate. Xanthosine 5'-phosphate + Diphosphate <=> Xanthine + 5-Phospho-alpha-D-ribose 1-diphosphate (R02142, EC 2.4.2.8). Catalysed by hypoxanthine phosphoribosyltransferase: hpt.
  Xanthosine 5'-phosphate => Xanthosine. Xanthosine 5'-phosphate + H2O <=> Xanthosine + Orthophosphate (R02719, EC 3.1.3.5). Catalysed by 5'/3'-nucleotidase: SurE; 5'-nucleotidase / UDP-sugar diphosphatase: CLOST_0281.
  Xanthosine <=> Xanthine. Xanthosine + Orthophosphate <=> Xanthine + alpha-D-Ribose 1-phosphate (R02297, EC 2.4.2.1). Catalysed by purine-nucleoside phosphorylase: deoD.
  ATP => dATP. ATP + Formate <=> dATP + CO2 + H2O (R11634, EC 1.1.98.6). Catalysed by ribonucleoside-triphosphate reductase (formate): CLOST_0956.
  GTP => dGTP. GTP + Formate <=> dGTP + CO2 + H2O (R11633, EC 1.1.98.6). Catalysed by ribonucleoside-triphosphate reductase (formate): CLOST_0956.
  UTP => UMP. UTP + H2O <=> UMP + Diphosphate (R00662, EC 3.6.1.-). Catalysed by nucleoside triphosphate pyrophosphatase: yhdE.
  UTP => dUTP. UTP + Formate <=> dUTP + CO2 + H2O (R11635, EC 1.1.98.6). Catalysed by ribonucleoside-triphosphate reductase (formate): CLOST_0956.
  CTP => CMP. CTP + H2O <=> CMP + Diphosphate (R00515, EC 3.6.1.-). Catalysed by nucleoside triphosphate pyrophosphatase: yhdE.
  CTP => dCTP. CTP + Formate <=> dCTP + CO2 + H2O (R11636, EC 1.1.98.6). Catalysed by ribonucleoside-triphosphate reductase (formate): CLOST_0956.
  2'-Deoxyinosine 5'-phosphate => Deoxyinosine. 2'-Deoxyinosine 5'-phosphate + H2O <=> Deoxyinosine + Orthophosphate (R12958, EC 3.1.3.5). Catalysed by 5'/3'-nucleotidase: SurE; 5'-nucleotidase / UDP-sugar diphosphatase: CLOST_0281.
  Deoxyinosine <=> Hypoxanthine. Deoxyinosine + Orthophosphate <=> Hypoxanthine + 2-Deoxy-D-ribose 1-phosphate (R02748, EC 2.4.2.1). Catalysed by purine-nucleoside phosphorylase: deoD.
  dAMP <=> dADP. ATP + dAMP <=> ADP + dADP (R01547, EC 2.7.4.3). Catalysed by adenylate kinase: adk.
  dAMP => Deoxyadenosine. dAMP + H2O <=> Deoxyadenosine + Orthophosphate (R02088, EC 3.1.3.5). Catalysed by 5'/3'-nucleotidase: SurE; 5'-nucleotidase / UDP-sugar diphosphatase: CLOST_0281.
  Deoxyadenosine <=> Adenine. Deoxyadenosine + Orthophosphate <=> Adenine + 2-Deoxy-D-ribose 1-phosphate (R02557, EC 2.4.2.1). Catalysed by purine-nucleoside phosphorylase: deoD.
